SRR9222338.asm1 (Gibbons-Lab/2021_microbiome_course_data): Stickland Reaction
Organism: an organism or community that the file does not name
5 reactions and 3 genes.
The model file names no subsystems; reactions are grouped by the subsystem or pathway that their identifiers have in BiGG, VMH, KEGG or MetaCyc, so a group may be only a fragment of its pathway.

1. Branched-chain-amino-acid transaminase (ILETA2)
   (S)-3-Methyl-2-oxopentanoate + L-Glutamate <=> 2-Oxoglutarate + L-Isoleucine  (cytosol)
   Genes: k79_109_11

2. D-alanine transaminase (ALATA_D), EC 2.6.1.21
   2-Oxoglutarate + D-Alanine <=> D-Glutamate + Pyruvate  (cytosol)
   Genes: k79_3956_2

3. IPPT
   ADP + Propanoyl phosphate <=> ATP + Isovalerate  (cytosol)

4. OIVD2E
   (S)-3-Methyl-2-oxopentanoate + CoA + 4 H+ + NAD+ => CO2 + 2-methylbutanoyl-CoA + NADH  (cytosol)

5. VOR2bE
   3-Methyl-2-oxobutanoate + CoA + Oxidized ferredoxin => CO2 + Reduced ferredoxin + H+ + Isobutyryl-CoA  (cytosol)
   Genes: k79_3465_76